Fischerella-sp-NIES-3754 (paromita98/RECONSTRUCTION-OF-GENOME-SCALE-METABOLIC-MODEL): beta-alanine biosynthesis I
Organism: an organism or community that the file does not name
7 reactions and 4 genes.

1. Putrescine:oxygen oxidoreductase (deaminating), EC 1.4.3.22
   H2O + O2 + Putrescine → H2O2 + NH3 + 4-Aminobutanal  (cytosol)
   KEGG R01151; MetaNetX MNXR103334

2. 1H-Imidazole-4-ethanamine:oxygen oxidoreductase (deaminating) (copper-containing), EC 1.4.3.22
   H2O + O2 + Histamine → H2O2 + NH3 + Imidazole acetaldehyde  (cytosol)
   KEGG R02150; MetaNetX MNXR95850

3. Tryptamine:oxygen oxidoreductase(deaminating)(flavin-containing), EC 1.4.3.4, 1.4.3.9
   H2O + O2 + Tryptamine → H2O2 + NH3 + Indoleacetaldehyde  (cytosol)
   KEGG R02173; MetaNetX MNXR104952

4. p-cumic alcohol:NAD+ oxidoreductase, EC 1.2.1.8
   H2O + NAD + Betaine aldehyde → 2 H+ + NADH + BET  (cytosol)
   Genes: NZ_AP017305_1_109127_107763 or NZ_AP017305_1_2874649_2876100 or NZ_AP017305_1_5547759_5546338 or NZ_AP017305_1_5583298_5581862
   KEGG R02565; MetaNetX MNXR96237

5. p-Cumic alcohol:NADP+ oxidoreductase, EC 1.2.1.8
   H2O + NADP + Betaine aldehyde ⇌ 2 H+ + NADPH + BET  (cytosol)
   Genes: NZ_AP017305_1_109127_107763 or NZ_AP017305_1_2874649_2876100 or NZ_AP017305_1_5547759_5546338 or NZ_AP017305_1_5583298_5581862
   KEGG R02566; MetaNetX MNXR96238

6. primary-amine oxidase, EC 1.4.3.22
   H2O + O2 + 1,3-Propanediamine → H2O2 + NH3 + 3-Aminopropanal  (cytosol)
   KEGG R03139; MetaNetX MNXR107977

7. rxn03639, EC 1.4.3.22
   H2O + O2 + N-Methylputrescine → H2O2 + NH3 + 4-Methylaminobutanal  (cytosol)
   KEGG R05334; MetaNetX MNXR109492

Genes: NZ_AP017305_1_109127_107763, NZ_AP017305_1_2874649_2876100, NZ_AP017305_1_5547759_5546338, NZ_AP017305_1_5583298_5581862